AGORA2 Stenotrophomonas maltophilia R551 3: Fluorobenzoate degradation
Organism: Stenotrophomonas maltophilia R551 3
3 reactions and 1 gene.

1. 3-fluorocyclohexadiene-cis,cis-1,2-diol-1-carboxylate:NAD+oxidoreductase (decarboxylating)
   3-Fluorocyclohexadiene-cis,cis-1,2-diol-1-carboxylate + NAD+ -> 3-Fluorocatechol + CO2 + NADH  (cytosol)
   Genes: WP_012511303.1

2. 4-fluorocyclohexadiene-cis,cis-1,2-diol-1-carboxylate:NAD+oxidoreductase (decarboxylating)
   4-Fluorocyclohexadiene-cis,cis-1,2-diol-1-carboxylate + NAD+ <-> 4-Fluorocatechol + CO2 + NADH  (cytosol)
   Genes: WP_012511303.1

3. 5-Fluorocyclohexadiene-cis,cis-1,2-diol-1-carboxylate:NAD+oxidoreductase (decarboxylating)
   5-Fluorocyclohexadiene-cis,cis-1,2-diol-1-carboxylate + NAD+ <-> 4-Fluorocatechol + CO2 + NADH  (cytosol)
   Genes: WP_012511303.1